Biosynthesis of amino acids - Lactiplantibacillus kimchii CBA3606
KEGG pathway lkc01230
Organism: Lactiplantibacillus kimchii CBA3606 (Prokaryotes > Bacteria > Bacilli > Lactobacillales)
Genes are placed on KEGG's reference pathway by orthology. The organism may not use every step.
Only part of this genome's gene assignments is listed here.
Class: Pathway map

This map presents a modular architecture of the biosynthesis pathways of twenty amino acids, which may be viewed as consisting of the core part and its extensions. The core part is the KEGG module for conversion of three-carbon compounds from glyceraldehyde-3P to pyruvate, together with the pathways around serine and glycine. This KEGG module is the most conserved one in the KEGG MODULE database and is found in almost all the completely sequenced genomes. The extensions are the pathways containing the reaction modules RM001, RM033, RM032, and RM002 for biosynthesis of branched-chain amino acids (left) and basic amino acids (bottom), and the pathways for biosynthesis of histidine and aromatic amino acids (top right). It is interesting to note that the so-called essential amino acids that cannot be synthesized in human and other organisms generally appear in these extensions. Furthermore, the bottom extension of basic amino acids appears to be most divergent containing multiple pathways for lysine biosynthesis and multiple gene sets for arginine biosynthesis.

Reactions:
  Phosphoenolpyruvate => Pyruvate. ATP + Pyruvate <=> ADP + Phosphoenolpyruvate (R00200, EC 2.7.1.40). Catalysed by pyruvate kinase: pyk (C5Z26_02680).
